One subsystem of AGORA2 Escherichia coli 99 1753, a genome-scale metabolic model of Escherichia coli 99 1753, version 2.01: 33 reactions and 58 genes.

- Glycitol + NADP+ <-> Aldose + H+ + NADPH in the cytosol. Alditol:NADP+ 1-oxidoreductase, encoded by WP_001186359.1.
- Glycitol + NAD+ <-> Aldose + H+ + NADH in the cytosol. Alditol:NAD+ 1-oxidoreductase, encoded by WP_001186359.1.
- NADP+ + D-glucitol <-> D-glucose + H+ + NADPH in the cytosol. alpha-D-Glucose:NADP+ 1-oxidoreductase, encoded by WP_001186359.1.
- D-glucose <-> D-Fructose in the cytosol. xylose isomerase (EC 5.3.1.5), encoded by (WP_001149589.1 or BB95_RS04045) or (WP_000789986.1 or BB95_RS01650).
- beta-D-Fructose 2-phosphate + H2O <-> D-Fructose + H+ + phosphate in the cytosol. D-Fructose 2-phosphate phosphatase, encoded by WP_001302045.1.
- ATP + D-Fructose -> ADP + D-Fructose 6-phosphate + H+ in the cytosol. Hexokinase (D-Fructose:ATP) (EC 2.7.1.1, 2.7.1.4), no gene assigned.
- ADP + D-Fructose 6-phosphate <-> AMP + D-Fructose 1,6-bisphosphate + H+ in the cytosol. ADP:D-fructose-6-phosphate 1-phosphotransferase, encoded by WP_000621641.1 or BB95_RS03060 or WP_001300603.1.
- D-Mannitol 1-phosphate + NAD+ <-> D-Fructose 6-phosphate + H+ + NADH in the cytosol. mannitol-1-phosphate 5-dehydrogenase (EC 1.1.1.17), encoded by (WP_071525045.1 or BB95_RS03925 or WP_071606717.1 or WP_000645404.1) or (WP_071606717.1 or BB95_RS03925 or WP_071525045.1 or WP_000645404.1).
- D-Mannose 6-phosphate <-> D-Fructose 6-phosphate in the cytosol. Mannose-6-Phosphate Isomerase (EC 5.3.1.8), encoded by BB95_RS13675 or WP_001170658.1 or BB95_RS23420 or BB95_RS11270.
- NAD+ + D-Sorbitol 6-phosphate <-> D-Fructose 6-phosphate + H+ + NADH in the cytosol. sorbitol-6-phosphate dehydrogenase (EC 1.1.1.140), encoded by (BB95_RS07985 or WP_001195421.1 or BB95_RS01675) or (WP_001195421.1 or BB95_RS07985 or BB95_RS01675).
- ATP + D-Fructose -> ADP + D-Fructose 1-phosphate + H+ in the cytosol. Ketohexokinase (EC 2.7.1.3), encoded by BB95_RS02135.
- D-Fructose 1-phosphate <-> Dihydroxyacetone phosphate + D-Glyceraldehyde in the cytosol. D-Fructose 1-Phosphate D-Glyceraldehyde-3-Phosphate-Lyase (EC 4.1.2.13), encoded by (BB95_RS06915 or BB95_RS28375) or WP_000440775.1.
- L-Fuculose 1-phosphate <-> Dihydroxyacetone phosphate + (S)-lactaldehyde in the cytosol. L-fuculose 1-phosphate aldolase (EC 4.1.2.17), encoded by BB95_RS07510 or BB95_RS06010.
- L-Rhamnulose 1-phosphate <-> Dihydroxyacetone phosphate + (S)-lactaldehyde in the cytosol. Rhamnulose-1-phosphate aldolase (EC 4.1.2.19), encoded by BB95_RS02365 or WP_001179721.1.
- ATP + D-Glyceraldehyde -> ADP + Glyceraldehyde 3-phosphate + H+ in the cytosol. Triokinase (EC 2.7.1.28), encoded by WP_001301934.1 or WP_000706350.1 or BB95_RS20230.
- 2-(alpha-D-Mannosyl)-3-phosphoglycerate + H2O <-> H+ + 2(alpha-D-Mannosyl)-D-glycerate + phosphate in the cytosol. alpha-D-mannosyl-3-phosphoglycerate phosphohydrolase, encoded by WP_001303848.1.
- ATP + Erythritol <-> ADP + D-Erythritol 4-phosphate in the cytosol. ATP:erythritol 4-phosphotransferase, encoded by WP_000136788.1 or BB95_RS02245.
- beta-D-fructofuranose 2,6-bisphosphate(4-) + H2O -> D-Fructose 6-phosphate + phosphate in the cytosol. Fructose-2, 6-Bisphosphate 2-Phosphatase (EC 3.1.3.46), encoded by BB95_RS20415.
- L-fucose <-> L-fuculose in the cytosol. L-fucose isomerase (EC 5.3.1.25), encoded by WP_001033899.1 or BB95_RS07500.
- ATP + L-fuculose -> ADP + L-Fuculose 1-phosphate + H+ in the cytosol. L-fuculokinase (EC 2.7.1.51), encoded by BB95_RS07495 or WP_000808389.1.
- ATP + L-fucose -> ADP + L-Fucose 1-phosphate + H+ in the cytosol. Fucokinase (EC 2.7.1.52), encoded by WP_000091263.1 or BB95_RS10605.
- ATP + D-Mannose -> ADP + H+ + D-Mannose 6-phosphate in the cytosol. Hexokinase (D-Mannose:ATP) (EC 2.7.1.1, 2.7.1.7), no gene assigned.
- D-Mannose 1-phosphate <-> D-Mannose 6-phosphate in the cytosol. Phosphomannomutase (EC 5.4.2.8), encoded by BB95_RS23425.
- GDP + H+ + D-Mannose 1-phosphate -> GDP-alpha-D-mannose(2-) + phosphate in the cytosol. Mannose-1-Phosphate Guanylyltransferase (GDP) (EC 2.7.7.22), encoded by (BB95_RS23420 or BB95_RS11270) or (BB95_RS11270 or BB95_RS23420).
- GDP-alpha-D-mannose(2-) -> GDP-4-dehydro-6-deoxy-alpha-D-mannose(2-) + H2O in the cytosol. GDP-D-Mannose Dehydratase (EC 4.2.1.47), encoded by BB95_RS11280 or WP_001688611.1 or WP_000048190.1 or BB95_RS11250.
- GDP-4-dehydro-6-deoxy-alpha-D-mannose(2-) + H+ + NADPH -> GDP-L-fucose(2-) + NADP+ in the cytosol. GDP-L-Fucose Synthase (EC 1.1.1.271), encoded by BB95_RS23410 or BB95_RS11255.
- H2O + mannotriose (beta-1,4) <-> D-Galactose + Melibiose in the cytosol. Alpha-galactosidase (EC 3.2.1.22), encoded by BB95_RS01180.
- H2O + D-Mannitol 1-phosphate -> D-Mannitol + phosphate in the cytosol. mannitol 1 phosphatase, encoded by BB95_RS17670.
- L-Rhamnose <-> L-Rhamnulose in the cytosol. L-rhamnose isomerase (EC 5.3.1.14), encoded by (BB95_RS02360 or WP_001301857.1) or (WP_001301857.1 or BB95_RS02360).
- ATP + L-Rhamnulose -> ADP + H+ + L-Rhamnulose 1-phosphate in the cytosol. rhamnulokinase (EC 2.7.1.5), encoded by BB95_RS02355 or WP_000144081.1.
- H2O + NAD+ + Salicylaldehyde <-> 2 H+ + NADH + Salicylic acid, o-Hydroxybenzoic acid in the cytosol. salicylaldehyde:NAD+ oxidoreductase, encoded by BB95_RS04820 or WP_000799956.1.
- NADPH + L-Sorbose 1-phosphate <-> NADP+ + D-Sorbitol 6-phosphate in the cytosol. L-sorbose 1-phosphate reductase (EC 1.1.1.-), encoded by BB95_RS01700 or WP_000858545.1.
- NADP+ + xylitol <-> H+ + NADPH + aldehydo-D-xylose in the cytosol. Xylitol:NADP+ oxidoreductase (EC 1.1.1.179), encoded by WP_001186359.1.

Subsystem: Fructose and mannose metabolism